Transport, Inner Membrane in Ornithobacterium rhinotracheale DSM 15997
Subsystem of KBase model GCF_000265465.1, a genome-scale metabolic model of Ornithobacterium rhinotracheale DSM 15997. It holds 6 reactions and 6 genes.
The model file names no subsystems; reactions are grouped by the subsystem or pathway that their identifiers have in BiGG, VMH, KEGG or MetaCyc, so a group may be only a fragment of its pathway.

1. Urea transport via facilitate diffusion (rxn05667_c0)
   Urea [extracellular space] <-> Urea [cytosol]
   Genes: ORNRH_RS08190

2. Na+/glutamate symport (rxn05298_c0)
   L-Glutamate [extracellular space] + Na+ [extracellular space] <-> L-Glutamate [cytosol] + Na+ [cytosol]
   Genes: ORNRH_RS01170 and ORNRH_RS11205

3. arginine/ornithine antiporter (rxn10131_c0)
   L-Arginine [extracellular space] + Ornithine [cytosol] <-> L-Arginine [cytosol] + Ornithine [extracellular space]
   Genes: ORNRH_RS04685

4. Galactitol transport via PEP:Pyr PTS (rxn05567_c0)
   Phosphoenolpyruvate [cytosol] + Dulcose [extracellular space] <-> Pyruvate [cytosol] + Galactitol 1-phosphate [cytosol]
   Genes: ORNRH_RS04355

5. manganese transport in via proton symport (rxn05618_c0), EC 2.A.55.-.-
   Mn2+ [extracellular space] + H+ [extracellular space] -> Mn2+ [cytosol] + H+ [cytosol]
   Genes: ORNRH_RS07550

6. D-glucose transport via PEP:Pyr PTS (rxn05226_c0)
   D-Glucose [extracellular space] + Phosphoenolpyruvate [cytosol] -> Pyruvate [cytosol] + D-glucose-6-phosphate [cytosol]